Cardiolipin Biosynthesis CL(i-12:0/i-19:0/18:2(9Z,11Z)/i-12:0) (SMP0053330, PW054238)

Organism: Homo sapiens
Category: Disease

Summary
Cardiolipin (CL) is an important component of the inner mitochondrial membrane where it constitutes about 20% of the total lipid composition. It is essential for the optimal function of numerous enzymes that are involved in mitochondrial energy metabolism. (Wikipedia) Cardiolipin biosynthesis occurs mainly in the mitochondria, but there also exists an alternative synthesis route for CDP-diacylglycerol that takes place in the endoplasmic reticulum. This second route may supplement this pathway. All membrane-localized enzymes are coloured dark green in the image. First, dihydroxyacetone phosphate (or glycerone phosphate) from glycolysis is used by the cytosolic enzyme glycerol-3-phosphate dehydrogenase [NAD(+)] to synthesize sn-glycerol 3-phosphate. Second, the mitochondrial outer membrane enzyme glycerol-3-phosphate acyltransferase esterifies an acyl-group to the sn-1 position of sn-glycerol 3-phosphate to form 1-acyl-sn-glycerol 3-phosphate (lysophosphatidic acid or LPA). Third, the enzyme 1-acyl-sn-glycerol-3-phosphate acyltransferase converts LPA into phosphatidic acid (PA or 1,2-diacyl-sn-glycerol 3-phosphate) by esterifying an acyl-group to the sn-2 position of the glycerol backbone. PA is then transferred to the inner mitochondrial membrane to continue cardiolipin synthesis. Fourth, magnesium-dependent phosphatidate cytidylyltransferase catalyzes the conversion of PA into CDP-diacylglycerol. Fifth, CDP-diacylglycerol--glycerol-3-phosphate 3-phosphatidyltransferase synthesizes phosphatidylglycerophosphate (PGP). Sixth, phosphatidylglycerophosphatase and protein-tyrosine phosphatase dephosphorylates PGP to form phosphatidylglycerol (PG). Last, cardiolipin synthase catalyzes the synthesis of cardiolipin by transferring a phosphatidyl group from a second CDP-diacylglycerol to PG. It requires a divalent metal cation cofactor. Newly synthesized cardiolipins undergo remodeling, a process carried out by the enzyme tafazzin. A mutated tafazzin gene disrupts this post-synthetic remodeling and causes Barth syndrome (BTHS), an X-linked human disease (PMID: 16973164). BTHS patients seem to lack acyl specificity and consequently, many potential cardiolipin species can exist (PMID: 16226238).

Proteins
Phosphatidate cytidylyltransferase 2 (CDS2, O95674); Cardiolipin synthase (CRLS1, Q9UJA2); CDP-diacylglycerol--glycerol-3-phosphate 3-phosphatidyltransferase, mitochondrial (PGS1, Q32NB8); Glycerol-3-phosphate acyltransferase 1, mitochondrial (GPAM, Q9HCL2); Glycerol-3-phosphate dehydrogenase [NAD(+)], cytoplasmic (GPD1, P21695); Phosphatidylglycerophosphatase and protein-tyrosine phosphatase 1 (PTPMT1, Q8WUK0); 1-acyl-sn-glycerol-3-phosphate acyltransferase epsilon (AGPAT5, Q9NUQ2)

Metabolites
CDP-DG(18:2(9Z,11Z)/i-12:0); CDP-DG(i-12:0/i-19:0); CL(i-12:0/i-19:0/18:2(9Z,11Z)/i-12:0); Coenzyme A; Cytidine monophosphate; Cytidine triphosphate; Dihydroxyacetone phosphate; Glycerol 3-phosphate; Hydrogen Ion; Isododecanoyl-CoA; Isononadecanoyl-CoA; LPA(i-12:0/0:0); NAD; NADH; PA(i-12:0/i-19:0); PG(i-12:0/i-19:0); PGP(i-12:0/i-19:0); Phosphate; Pyrophosphate; Water

Steps
1. NADH + Dihydroxyacetone phosphate + Hydrogen Ion => NAD + Glycerol 3-phosphate; enzyme: Glycerol-3-phosphate dehydrogenase [NAD(+)], cytoplasmic (GPD1)
2. Isododecanoyl-CoA + Glycerol 3-phosphate => Coenzyme A + LPA(i-12:0/0:0); enzyme: Glycerol-3-phosphate acyltransferase 1, mitochondrial (GPAM)
3. LPA(i-12:0/0:0) + Isononadecanoyl-CoA => Coenzyme A + PA(i-12:0/i-19:0); enzyme: 1-acyl-sn-glycerol-3-phosphate acyltransferase epsilon (AGPAT5)
4. Cytidine triphosphate + PA(i-12:0/i-19:0) => CDP-DG(i-12:0/i-19:0) + Pyrophosphate; enzyme: Phosphatidate cytidylyltransferase 2 (CDS2); EC 2.7.7.41
5. CDP-DG(i-12:0/i-19:0) + Glycerol 3-phosphate => Cytidine monophosphate + PGP(i-12:0/i-19:0); enzyme: CDP-diacylglycerol--glycerol-3-phosphate 3-phosphatidyltransferase, mitochondrial (PGS1); EC 2.7.8.5
6. Water + PGP(i-12:0/i-19:0) => PG(i-12:0/i-19:0) + Phosphate; enzyme: Phosphatidylglycerophosphatase and protein-tyrosine phosphatase 1 (PTPMT1)
7. CDP-DG(18:2(9Z,11Z)/i-12:0) + PG(i-12:0/i-19:0) => Cytidine monophosphate + CL(i-12:0/i-19:0/18:2(9Z,11Z)/i-12:0); enzyme: Cardiolipin synthase (CRLS1)

Linked pathways
Glycolysis via Dihydroxyacetone phosphate

References
PMID 16678169, PMID 21173190, PMID 22409430, PMID 18238778, PMID 16460752, PMID 24549054, PMID 7772607, PMID 14702039, PMID 17974005